Pantoea.dispersa_4_model (LanCong07/maize): genome-scale metabolic model of Pantoea dispersa
File Pantoea.dispersa_4_model.json in the GitHub repository LanCong07/maize.

The model has 333 reactions, 315 metabolites and 17 genes. Metabolites by compartment: cytosol 204, extracellular space 79, periplasm 32.
The model file names no subsystems; reactions are grouped by the subsystem or pathway that their identifiers have in BiGG, VMH, KEGG or MetaCyc, so a group may be only a fragment of its pathway.

Subsystems (reactions, genes):
- Reactions with no subsystem: 78, 1
- Transport: 33, 0
- Transport, Outer Membrane Porin: 18, 0
- Transport, extracellular: 17, 0
- Cofactor and Prosthetic Group Biosynthesis: 17, 2
- Nucleotide Salvage Pathway: 10, 1
- Transport, Inner Membrane: 10, 3
- Murein Recycling: 9, 0
- Membrane Lipid Metabolism: 9, 1
- Fatty Acid Metabolism: 8, 0
- Cell Envelope Biosynthesis: 7, 0
- Oxidative Phosphorylation: 7, 2
- Aromatic Compounds Degradation, Nicotinic acid pathway: 6, 1
- Murein Biosynthesis: 6, 1
- Transport, Outer Membrane: 6, 1
- Pyruvate metabolism: 5, 1
- Inorganic Ion Transport and Metabolism: 5, 2
- Fatty Acid Degradation: 4, 1
- Citric Acid Cycle: 4, 1
- Arginine and proline metabolism: 4, 2
- Methionine Metabolism: 4, 1
- Cofactor and Prosthetic Group Metabolism: 4, 0
- Sterol Biosynthesis: 4, 0
- Purine and Pyrimidine Biosynthesis: 4, 1
- Transport of unknown mechanism: 3, 0
- Folate Metabolism: 3, 1
- Alternate Carbon Metabolism: 2, 1
- Purine metabolism: 2, 0
- Amino Acid Metabolism: 2, 0
- Aromatic Compound degradation: 2, 0
- Exchange and demand reactions: 2, 0
- Thiamine metabolism: 2, 0
- Tyrosine, Tryptophan, and Phenylalanine Metabolism: 2, 0
- Fructose and mannose metabolism: 1, 0
- Diffusion: 1, 0
- Lipids: 1, 1
- Alanine and Aspartate Metabolism: 1, 0
- Starch and sucrose metabolism: 1, 0
- Nitrogen metabolism: 1, 0
- Sulfite metabolism: 1, 0
- Glycine, serine and threonine metabolism: 1, 0
- Methane metabolism: 1, 1
- Iron uptake and metabolism: 1, 0
- Photosynthesis: 1, 0
- Glycine and Serine Metabolism: 1, 0
- Glutamate metabolism: 1, 0
- Butanoate metabolism: 1, 0
- Cholesterol metabolism: 1, 0
- Cysteine Metabolism: 1, 0
- Lipid Metabolism: 1, 0
- Nucleotides and nucleic acids: 1, 0
- Nicotinate and nicotinamide metabolism: 1, 0
- Other: 1, 0
- Central Metabolism: 1, 0
- Glycolysis: 1, 0
- Vitamin B6 metabolism: 1, 0
- Glycolysis / Gluconeogenesis: 1, 0
- Purine metabolism (De novo): 1, 0
- Pyrimidine metabolism: 1, 0
- MAL transport: 1, 0
- Phosphate and sulfur: 1, 0
- Folate biosynthesis: 1, 0
- PEP-dependent transporter: 1, 0
- Aminosugar metabolism: 1, 0
- Amino sugar and nucleotide sugar metabolism: 1, 0
- Channel-type facilitator: 1, 0
- Biomass and maintenance functions: 1, 0

Biomass reaction Biomass reaction: 0.000223 10-Formyltetrahydrofolate + 0.513689 L-Alanine + 0.000223 S-Adenosyl-L-methionine + 0.295792 L-Arginine + 0.241055 L-Asparagine + 0.241055 L-Aspartate + 54.1248 ATP + 0.005205 Calcium + 0.005205 Chloride + 0.000576 Coenzyme A + 0.0001 Co2+ + 0.133508 CTP + 0.000709 Copper + 0.09158 L-Cysteine + 0.026166 DATP + 0.027017 DCTP + 0.027017 DGTP + 0.026166 DTTP + 0.000223 Flavin adenine dinucleotide oxidized + 0.006715 Fe2+ + 0.007808 Iron (Fe3+) + 0.26316 L-Glutamine + 0.26316 L-Glutamate + 0.612638 Glycine + 0.215096 GTP + 48.6015 H2O + 0.094738 L-Histidine + 0.290529 L-Isoleucine + 0.195193 Potassium + 0.450531 L-Leucine + 0.343161 L-Lysine + 0.153686 L-Methionine + 0.008675 Magnesium + 0.000223 5,10-Methylenetetrahydrofolate + 0.000691 Manganese + 0.0001 Menaquinol 8 + 0.001831 Nicotinamide adenine dinucleotide + 0.000447 Nicotinamide adenine dinucleotide phosphate + 0.185265 L-Phenylalanine + 0.221055 L-Proline + 0.000223 Pyridoxal 5'-phosphate + 0.000223 Riboflavin C17H20N4O6 + 0.215792 L-Serine + 0.004338 Sulfate + 0.000223 5,6,7,8-Tetrahydrofolate + 0.000223 Thiamine diphosphate + 0.253687 L-Threonine + 0.056843 L-Tryptophan + 0.137896 L-Tyrosine + 0.1 Undecaprenyl-diphospho-N-acetylmuramoyl-(N-acetylglucosamine)-L-ala-D-glu-meso-2,6-diaminopimeloyl-D-ala-D-ala + 0.144104 UTP + 0.423162 L-Valine + 0.000341 Zinc => 53.95 ADP + 53.95 H+ + 53.9457 Phosphate + 0.773903 Diphosphate